Reactions with no subsystem in Lactobacillus paracasei subsp paracasei Lpp120
Subsystem of AGORA2 Lactobacillus paracasei subsp paracasei Lpp120, a genome-scale metabolic model of Lactobacillus paracasei subsp paracasei Lpp120, version 2.01. It holds 1 reaction.

1. bio1
   0.0030965 10-Formyltetrahydrofolate + 0.0030965 2-Demethylmenaquinone 8 + 0.0030965 5-Methyltetrahydrofolate + 0.0030965 acyl carrier protein + 0.025011 Peptidoglycan polymer (n subunits) + 0.0030965 Adenosylcobalamin + 0.42793 L-alanine + 0.0030965 S-Adenosyl-L-methionine + 0.2467 L-arginine + 0.20083 L-asparagine + 0.20083 L-aspartate + 40.1102 ATP + 0.0030965 calcium(2+) + 0.0030965 Chloride + 0.010648 cardiolipin (tetraoctadecanoyl, n-C18:0) + 0.010648 cardiolipin (14-methyl-hexadecanoyl, anteiso-C17) + 0.010648 cardiolipin (15-methyl-hexadecanoyl, iso-C17) + 0.0030965 CoA + 0.0030965 Co2+ + 0.084104 CTP + 0.0030965 Cu2+ + 0.076147 L-cysteine + 0.017143 dATP + 0.0149 dCTP + 0.0149 dGTP + DNA replication + 0.017143 dTTP + 0.0030965 FAD + 0.0030965 Fe2+ + 0.0030965 Fe3+ + 0.21909 L-glutamine + 0.21909 L-glutamate + 0.50987 Glycine + 0.001806 glycerol teichoic acid (n=45), linked, unsubstituted + 0.001806 glycerol teichoic acid (n=45), linked, D-ala substituted + 0.001806 glycerol teichoic acid (n=45), linked, glucose substituted + 0.0030965 Reduced glutathione + 0.13541 GTP + 35.5403 H2O + 0.079264 L-histidine + 0.2418 L-isoleucine + 0.0030965 potassium + 0.37539 L-leucine + 0.28544 L-lysine + 0.1278 L-methionine + 0.0030965 magnesium + 0.0030965 Mn2+ + 0.0030965 Menaquinone 8 + 0.0030965 NAD+ + 0.0030965 NADP+ + 0.010648 phosphatidylethanolamine (dioctadecanoyl, n-C18:0) + 0.010648 Phosphatidylethanolamine (14-methyl-hexadecanoyl, anteiso-C17) + 0.010648 Phosphatidylethanolamine (15-methyl-hexadecanoyl, iso-C17) + 0.010648 Phosphatidylglycerol (dioctadecanoyl, n-C18:0) + 0.010648 Phosphatidylglycerol (14-methyl-hexadecanoyl, anteiso-C17) + 0.010648 Phosphatidylglycerol (15-methyl-hexadecanoyl, iso-C17) + 0.15452 L-phenylalanine + 0.0030965 Protoheme + 0.18435 L-proline + Protein biosynthesis + 0.0030965 Putrescine + 0.0030965 Pyridoxal 5-phosphate + 0.0030965 Ubiquinone-8 + 0.0030965 Riboflavin + RNA transcription + 0.17946 L-serine + 0.0030965 Siroheme + 0.0030965 sulfate + 0.0030965 Spermidine + 0.001885 minor teichoic acid (acetylgalactosamine glucose phosphate, n=30) + 0.001806 teichuronic acid (GlcA + GalNac, 45 repeating unit) + 0.0030965 5,6,7,8-Tetrahydrofolate + 0.0030965 Thiamine diphosphate + 0.21107 L-threonine + 0.047202 L-tryptophan + 0.12068 L-tyrosine + 0.025011 Undecaprenyl diphosphate + 0.001806 UDP-D-glucuronate + 0.090832 UTP + 0.35223 L-valine + 0.0030965 Zinc => 0.025011 Peptidoglycan polymer (n-1 subunits) + 40 ADP + 0.0030965 apoprotein + Produced biomass + 0.0030965 Cobinamide + 0.0030965 5,6-Dimethylbenzimidazole + 40 H+ + 39.9969 phosphate + 0.4846 Diphosphate  (cytoplasm)